D-galactosamine and N-acetyl-D-galactosamine degradation in an organism or community that the file does not name
Subsystem of output_orthofinder_from_HS (PaulineGHG/aucomana), a genome-scale metabolic model of an organism or community that the file does not name. It holds 3 reactions and 5 genes.

1. N-acetylglucosamine-6-phosphate deacetylase (3.5.1.80-RXN)
   H2O + N-acetyl-D-galactosamine 6-phosphate → D-galactosamine 6-phosphate + acetate  (cytosol)
   Genes: (c0752) or (c3892)

2. putative tagatose-6-phosphate kinase (TAGAKIN-RXN)
   D-tagatofuranose 6-phosphate + ATP → H+ + D-tagatofuranose 1,6-bisphosphate + ADP  (cytosol)
   Genes: c2620

3. D-tagatose-bisphosphate aldolase, class II, non-catalytic subunit (TAGAALDOL-RXN)
   D-tagatofuranose 1,6-bisphosphate → glycerone phosphate + D-glyceraldehyde 3-phosphate  (cytosol)
   Genes: (c3887) or (c3894)

Genes: c0752, c3892, c3887, c3894, c2620